Gut microbiome atlas model msp_0886, a genome-scale metabolic model of [Firmicutes] bacterium CAG:449 (metagenomic species pangenome msp_0886): subsystems with one or two reactions
The model file names no subsystems; reactions are grouped by the subsystem or pathway that their identifiers have in BiGG, VMH, KEGG or MetaCyc, so a group may be only a fragment of its pathway.

(aminomethyl)phosphonate degradation
- H2O + PPi -> 2 Phosphate + 2 H+ in the cytosol. Pyrophosphate phosphohydrolase (EC 3.6.1.1), no gene assigned.

Tropane, piperidine and pyridine alkaloid biosynthesis
- 2 Putrescine <-> NH3 + Homospermidine in the cytosol. Putrescine:putrescine 4-aminobutyltransferase (ammonia-forming) (EC 2.5.1.44), no gene assigned.

Phenylalanine metabolism
- NAD + CoA + Acetaldehyde -> NADH + Acetyl-CoA + H+ in the cytosol. acetaldehyde:NAD+ oxidoreductase (CoA-acetylating) (EC 1.2.1.10), no gene assigned.
- H2O + Hippurate <-> Glycine + Benzoate in the cytosol. N-Benzoylglycine amidohydrolase (EC 3.5.1.32), no gene assigned.

D-Alanine metabolism
- L-Alanine <-> D-Alanine in the cytosol. L-Alanine racemase (EC 5.1.1.1), no gene assigned.
- ATP + 2 D-Alanine -> ADP + Phosphate + H+ + Ala-Ala in the cytosol. D-AlanineD-Alanine ligase (ADP-forming) (EC 6.3.2.4), no gene assigned.

Glutathione metabolism
- H2O + GSH <-> L-Glutamate + Cys-Gly in the cytosol. glutathione hydralase (periplasmic) (EC 2.3.2.2, 3.4.11.4), no gene assigned.
- H2O + Cys-Gly <-> Glycine + L-Cysteine in the cytosol. membrane alanyl aminopeptidase (EC 3.4.11.2, 3.4.11.1, 3.4.11.23, 3.4.13.3), no gene assigned.

Sulfur metabolism
- H2O + 3-phosphoadenylylsulfate -> Phosphate + H+ + APS in the cytosol. 3'-Phospho-5'-adenylyl sulfate 3'(2')-phosphohydrolase (EC 3.1.3.7), no gene assigned.
- H2O + O2 + Sulfite -> H2O2 + Sulfate + H+ in the cytosol. Sulfite:oxygen oxidoreductase (EC 1.8.3.1), no gene assigned.

S-methyl-5-thio-alpha-D-ribose 1-phosphate degradation II
- MTTL + O-Acetyl-L-homoserine -> Acetate + L-Methionine + H+ in the cytosol. O-Acetyl-L-homoserine acetate-lyase (adding methanethiol) (EC 2.5.1.49, 4.2.99.10), no gene assigned.

choline-O-sulfate degradation
- H2O + Choline sulfate -> Sulfate + H+ + Choline in the cytosol. Choline sulfate sulfohydrolase (EC 3.1.6.6), no gene assigned.

Carbon fixation in photosynthetic organisms
- D-fructose-6-phosphate + Glyceraldehyde3-phosphate <-> D-Xylulose5-phosphate + D-Erythrose4-phosphate in the cytosol. D-Fructose 6-phosphate:D-glyceraldehyde-3-phosphate glycolaldehyde (EC 2.2.1.1), no gene assigned.
- Sedoheptulose 1,7-bisphosphate <-> Glycerone-phosphate + D-Erythrose4-phosphate in the cytosol. Sedoheptulose 1,7-bisphosphate D-glyceraldehyde-3-phosphate-lyase (EC 4.1.2.13), no gene assigned.

Biotin metabolism
- PPi + Biotinyl-5-AMP -> ATP + H+ + BIOT in the cytosol. Biotin:CoA ligase (AMP-forming) (EC 6.2.1.11, 6.3.4.9, 6.3.4.10, 6.3.4.11, 6.3.4.15), no gene assigned.
- Biotinyl-5-AMP + Apo-[carboxylase] -> AMP + Holo-[carboxylase] in the cytosol. Biotinyl-5'-AMP:apo-[carboxylase] ligase (AMP-forming) (EC 6.3.4.9, 6.3.4.10, 6.3.4.11, 6.3.4.15), no gene assigned.

Fatty acid elongation
- H2O + Palmitoyl-CoA -> CoA + H+ + Palmitate in the cytosol. Palmitoyl-CoA hydrolase (EC 3.1.2.2, 3.1.2.22), no gene assigned.
- NADPH + H+ + 3-Oxoacyl-CoA -> NADP + (R)-3-Hydroxyacyl-CoA in the cytosol. (3R)-3-Hydroxyacyl-CoA:NADP+ oxidoreductase (EC 1.1.1.36), no gene assigned.

succinoglycan biosynthesis
- UDP-galactose + Undecaprenylphosphate <-> UMP + alpha-D-Galactosyl-diphosphoundecaprenol in the cytosol. UDP galactose:undecaprenyl-phosphate galactose phosphotransferase (EC 2.7.8.6), no gene assigned.

sedoheptulose bisphosphate bypass
- ATP + Sedoheptulose7-phosphate -> ADP + Sedoheptulose 1,7-bisphosphate in the cytosol. ATP:Sedoheptulose 7-phosphate 1-phosphotransferase (EC 2.7.1.11), no gene assigned.

homospermidine biosynthesis
- Putrescine + Spermidine <-> 1,3-Propanediamine + Homospermidine in the cytosol. Spermidine:putrescine 4-aminobutyltransferase (EC 2.5.1.45, 2.5.1.44), no gene assigned.

Caprolactam degradation
- NADH + H+ + Cyclohexanone -> NAD + Hexalin in the cytosol. cyclohexanol:NAD+ oxidoreductase (EC 1.1.1.90, 1.1.1.245), no gene assigned.

L-lysine biosynthesis I
- Pyruvate + L-Aspartate4-semialdehyde -> 2 H2O + H+ + Dihydrodipicolinate in the cytosol. L-Aspartate-4-semialdehyde hydro-lyase (adding pyruvate and (EC 4.2.1.52), no gene assigned.

Cyanoamino acid metabolism
- H2O + (R)-Amygdalin -> D-Glucose + (R)-Prunasin in the cytosol. amygdalin beta-glucosidase (EC 3.2.1.117), no gene assigned.
- H2O + (R)-Prunasin -> D-Glucose + Mandelonitrile in the cytosol. (R)-Prunasin beta-D-glucohydrolase (EC 3.2.1.118), no gene assigned.

Tyrosine metabolism
- ATP + CoA + H+ + 4-Hydroxyphenylacetate -> PPi + AMP + 4-Hydroxyphenylacetyl-CoA in the cytosol. 4-Hydroxyphenylacetate:CoA ligase (AMP-forming) (EC 6.2.1.30, 6.2.1.-), no gene assigned.
- NADH + H+ + 3,4-Dihydroxymandelaldehyde -> NAD + 3,4-Dihydroxyphenylethyleneglycol in the cytosol. 3,4-Dihydroxyphenylethyleneglycol:NAD+ oxidoreductase (EC 1.1.1.1), no gene assigned.

methylglyoxal degradation VI
- NADH + H+ + D-Lactaldehyde -> NAD + (R)-1,2-Propanediol in the cytosol. (R)-Propane-1,2-diol:NAD+ oxidoreductase (EC 1.1.1.77), no gene assigned.

superpathway of seleno-compound metabolism
- O-Acetyl-L-serine + Selenide <-> Acetate + H+ + Selenocysteine in the cytosol. O3-Acetyl-L-serine acetate-lyase (adding hydrogen sulfide) (EC 2.5.1.47), no gene assigned.

D-Arginine and D-ornithine metabolism
- H2O + NADP + 2,4-Diaminopentanoate <-> NADPH + NH3 + H+ + 2-Amino-4-oxopentanoate in the cytosol. D-threo-2,4-diaminopentanoate:NADP+ oxidoreductase(phosphorylating) (EC 1.2.1.12, 1.4.1.12), no gene assigned.

lactose degradation II
- H2O + 3-Ketolactose -> beta-D-Glucose + 3-Keto-beta-D-galactose in the cytosol. 3-Ketolactose galactohydrolase (EC 3.2.1.23), no gene assigned.

Selenocompound metabolism
- H2O + Selenocystathionine -> NH3 + Pyruvate + Selenohomocysteine in the cytosol. Selenocystathionine L-homocysteine-lyase (deaminating) (EC 4.4.1.8), no gene assigned.
- 3 NADPH + 3 H+ + Selenite -> 3 H2O + 3 NADP + Selenide in the cytosol. Hydrogen selenide:NADP+ oxidoreductase (EC 1.8.1.-), no gene assigned.

Phenylpropanoid biosynthesis
- H2O + beta-D-Glucosyl-2-coumarinate -> D-Glucose + 2-Coumarinate in the cytosol. beta-D-Glucosyl-2-coumarinate glucohydrolase (EC 3.2.1.21), no gene assigned.

Butirosin and neomycin biosynthesis
- NADH + FMN + H+ -> NAD + FMNH2 in the cytosol. FMNH2:NAD+ oxidoreductase (EC 1.5.1.29), no gene assigned.
- NADPH + FMN + H+ -> NADP + FMNH2 in the cytosol. FMNH2:NADP+ oxidoreductase (EC 1.5.1.29), no gene assigned.

Biosynthesis of ansamycins
- ribose-5-phosphate + Aminofructose 6-phosphate -> Sedoheptulose7-phosphate + Iminoerythrose 4-phosphate in the cytosol. sedoheptulose-7-phosphate:D-glyceraldehyde-3-phosphate (EC 2.2.1.1), no gene assigned.

Bisphenol degradation
- Acetate + Quinol -> H2O + 4-Hydroxyphenylacetate in the cytosol. aryl-ester hydrolase (EC 3.1.1.2), no gene assigned.

Naphthalene degradation
- NADH + H+ + 1-Naphthaldehyde -> NAD + 1-Naphthalenemethanol in the cytosol. alcohol:NAD+ oxidoreductase (EC 1.1.1.1), no gene assigned.
- NADH + H+ + 2-Naphthaldehyde -> NAD + (2-Naphthyl)methanol in the cytosol. alcohol:NAD+ oxidoreductase (EC 1.1.1.1), no gene assigned.

colanic acid building blocks biosynthesis
- GDP-4-dehydro-D-rhamnose <-> GDP-4-keto-6-L-deoxygalactose in the cytosol. rxn04865 (EC 1.1.1.271), no gene assigned.

Fatty Acid Degradation
- NADH + H+ + RCHO -> NAD + 1-Alcohol in the cytosol. primary_alcohol:NAD+ oxidoreductase (EC 1.1.1.1, 1.1.1.71), no gene assigned.

Ether lipid metabolism
- NADPH + H+ + O-Alkylglycerone phosphate -> NADP + 1-Alkyl-sn-glycero-3-phosphate in the cytosol. rxn06663 (EC 1.1.1.101), no gene assigned.
- Acyl-CoA + 1-Alkyl-sn-glycero-3-phosphate -> CoA + 2-Acyl-1-alkyl-sn-glycero-3-phosphate in the cytosol. Acetyl-CoA:1-alkyl-sn-glycero-3-phosphate 2-O-acetyltransferase (EC 2.3.1.51), no gene assigned.

Glycosphingolipid biosynthesis - ganglio series
- H2O + GM2 -> N-Acetyl-D-chondrosamine + GM3 in the cytosol. N-Acetyl-D-galactosaminyl-(N-acetylneuraminyl)-D-galactosyl-D- (EC 3.2.1.52), no gene assigned.

Carotenoid biosynthesis
- 2 UDP-glucose + Zeaxanthin -> 2 UDP + Zeaxanthin diglucoside in the cytosol. rxn07405 (EC 2.4.1.-), no gene assigned.

vancomycin resistance I
- H2O + Ala-Ala <-> 2 D-Alanine in the cytosol. D-Ala-D-Ala dipeptidase (EC 3.4.13.22, 3.4.17.14), no gene assigned.

superpathway of fatty acid biosynthesis II (plant)
- H2O + Palmitoyl-ACP -> H+ + Palmitate + ACP in the cytosol. fatty-acyl-ACP hydrolase (EC 3.1.2.14), no gene assigned.

superpathway of phospholipid biosynthesis I (bacteria)
- Glycerol-3-phosphate + strcoa -> CoA + 1-octadecanoyl-sn-glycerol 3-phosphate in the cytosol. stearoyl-glycerol-3-phosphate O-acyltransferase (EC 2.3.1.15), no gene assigned.

Flavone and flavonol biosynthesis
- H2O + Luteolin 7-O-[beta-D-glucuronosyl-(1->2)-beta-D-glucuronide]-4'-O-beta-D- glucuronide -> Glucuronate + Luteolin 7-O-beta-D-diglucuronide in the cytosol. beta-D-glucuronoside glucuronosohydrolase (EC 3.2.1.31), no gene assigned.

Fluorobenzoate degradation
- GSH + R-CN <-> H+ + HCN + R-S-Glutathione in the cytosol. Glutathione S-transferase (EC 2.5.1.18), no gene assigned.

Phosphonate and phosphinate metabolism
- Acetyl-CoA + Demethylphosphinothricin <-> CoA + N-Adpt in the cytosol. acetyl-CoA:demethylphosphinothricin N-acetyltransferase (EC 2.3.1.-, 2.3.1.183), no gene assigned.

Chloroalkane and chloroalkene degradation
- NAD + trans-3-Chloro-2-propene-1-ol <-> NADH + H+ + 3-Chloroallyl aldehyde in the cytosol. trans-3-Chloro-2-propene-1-ol:NAD+ oxidoreductase (EC 1.1.1.1), no gene assigned.
- NAD + cis-3-Chloro-2-propene-1-ol <-> NADH + H+ + cis-3-Chloroallyl aldehyde in the cytosol. cis-3-Chloro-2-propene-1-ol:NAD+ oxidoreductase (EC 1.1.1.1), no gene assigned.

ketogluconate metabolism
- NADP + L-Sorbosonate <-> NADPH + H+ + 2,5-diketo-D-gluconate in the cytosol. 2-dehydro-L-idonate:NADP+ 5-oxidoreductase (EC 1.1.1.274), no gene assigned.

Ascorbate and aldarate metabolism
- H2O + UDPglucuronate -> UDP + Glucuronate in the cytosol. UDP-glucuronate glucuronohydrolase (EC 2.4.1.17, 3.2.1.-), no gene assigned.

Polyketide sugar unit biosynthesis
- NADPH + H+ + dTDP-3,4-dioxo-2,6-dideoxy-D-glucose <-> NADP + dTDP-4-oxo-2,6-dideoxy-D-glucose in the cytosol. dTDP-4-oxo-2,6-dideoxy-D-glucose:NADP+ 3-oxidoreductase (EC 1.1.1.-), no gene assigned.

ATP biosynthesis
- ADP [cytosol] + Phosphate [cytosol] + 4 H+ [extracellularC] -> H2O [cytosol] + ATP [cytosol] + 3 H+ [cytosol]. ATP synthase (four protons for one ATP) (periplasm) (EC 3.6.3.14, 7.1.2.2), no gene assigned.

L-leucine degradation I
- ADP + Phosphate + Isovaleryl-CoA -> ATP + CoA + Isovaleric acid in the cytosol. 4-Methyl-2-oxopentanoate:NAD+ oxidoreductase (EC 1.2.1.25), no gene assigned.